Calvin-Benson cycle, glycolysis in Arabidopsis thaliana
Subsystem of Arabidopsis_CoreModel (ankueken/SCC), a genome-scale metabolic model of Arabidopsis thaliana. It holds 15 reactions and 13 genes.

- Adenosine triphosphate [chloroplast] + 3-Phosphoglycerate [chloroplast] + Enzyme_GPR_165 → Enzyme_GPR_165_complex. PGA kinase_k1 (EC 2.7.2.3), encoded by PGK1 or AT1G56190.
- Enzyme_GPR_165_complex → Adenosine triphosphate [chloroplast] + 3-Phosphoglycerate [chloroplast] + Enzyme_GPR_165. PGA kinase_k1 (EC 2.7.2.3), encoded by PGK1 or AT1G56190.
- Adenosine diphosphate [chloroplast] + 3-Phospho-D-glyceroyl phosphate [chloroplast] + Enzyme_GPR_165 → Enzyme_GPR_165_complex. PGA kinase_k2 (EC 2.7.2.3), encoded by PGK1 or AT1G56190.
- Enzyme_GPR_165_complex → Adenosine diphosphate [chloroplast] + 3-Phospho-D-glyceroyl phosphate [chloroplast] + Enzyme_GPR_165. PGA kinase_k2 (EC 2.7.2.3), encoded by PGK1 or AT1G56190.
- Glyceraldehyde 3-phosphate [chloroplast] + Enzyme_GPR_29 → Enzyme_GPR_29_complex. TP isomerase_k1 (EC 5.3.1.1), encoded by 2*(TPI or TIM).
- Enzyme_GPR_29_complex → Glyceraldehyde 3-phosphate [chloroplast] + Enzyme_GPR_29. TP isomerase_k1 (EC 5.3.1.1), encoded by 2*(TPI or TIM).
- Dihydroxyacetone phosphate [chloroplast] + Enzyme_GPR_29 → Enzyme_GPR_29_complex. TP isomerase_k2 (EC 5.3.1.1), encoded by 2*(TPI or TIM).
- Enzyme_GPR_29_complex → Dihydroxyacetone phosphate [chloroplast] + Enzyme_GPR_29. TP isomerase_k2 (EC 5.3.1.1), encoded by 2*(TPI or TIM).
- Glyceraldehyde 3-phosphate [chloroplast] + Dihydroxyacetone phosphate [chloroplast] + Enzyme_GPR_61 → Enzyme_GPR_61_complex. FBP aldolase_k1 (EC 4.1.2.13), encoded by 4*(PDE345 or FBA5 or FBA8 or FBA2 or FBA4 or FBA1).
- Enzyme_GPR_61_complex → Glyceraldehyde 3-phosphate [chloroplast] + Dihydroxyacetone phosphate [chloroplast] + Enzyme_GPR_61. FBP aldolase_k1 (EC 4.1.2.13), encoded by 4*(PDE345 or FBA5 or FBA8 or FBA2 or FBA4 or FBA1).
- Fructose 1,6-bisphosphate [chloroplast] + Enzyme_GPR_61 → Enzyme_GPR_61_complex. FBP aldolase_k2 (EC 4.1.2.13), encoded by 4*(PDE345 or FBA5 or FBA8 or FBA2 or FBA4 or FBA1).
- Enzyme_GPR_61_complex → Fructose 1,6-bisphosphate [chloroplast] + Enzyme_GPR_61. FBP aldolase_k2 (EC 4.1.2.13), encoded by 4*(PDE345 or FBA5 or FBA8 or FBA2 or FBA4 or FBA1).
- H2O, water [chloroplast] + Fructose 1,6-bisphosphate [chloroplast] + Enzyme_GPR_69 → Enzyme_GPR_69_complex. FBPase_k1 (EC 3.1.3.11), encoded by 4*(HCEF1).
- Enzyme_GPR_69_complex → H2O, water [chloroplast] + Fructose 1,6-bisphosphate [chloroplast] + Enzyme_GPR_69. FBPase_k1 (EC 3.1.3.11), encoded by 4*(HCEF1).
- Enzyme_GPR_69_complex → Orthophosphate [chloroplast] + Fructose 6-phosphate [chloroplast] + Enzyme_GPR_69. FBPase_k2 (EC 3.1.3.11), encoded by 4*(HCEF1).

Genes: PGK1, AT1G56190, 2*, TPI, TIM, 4*, PDE345, FBA5, FBA8, FBA2, FBA4, FBA1, HCEF1